Lactobacillus fermentum strain S6 (Tjmoutinho/Lactobacillus): Glutathione metabolism
Organism: Limosilactobacillus fermentum
3 reactions and 9 genes.
The model file names no subsystems; reactions are grouped by the subsystem or pathway that their identifiers have in BiGG, VMH, KEGG or MetaCyc, so a group may be only a fragment of its pathway.

1. L-cysteinylglycine dipeptidase (rxn00650_c), EC 3.4.11.1, 3.4.11.2, 3.4.11.23
   H2O + Cys-Gly <-> Glycine + L-Cysteine  (cytosol)
   Genes: 1613_._134_._peg_._1353 or 1613_._134_._peg_._421

2. L-Glutamate:L-cysteine gamma-ligase (ADP-forming) (rxn00646_c), EC 6.3.2.2
   ATP + L-Glutamate + L-Cysteine -> ADP + Phosphate + H+ + gamma-Glutamylcysteine  (cytosol)
   Genes: 1613_._134_._peg_._1047 or 1613_._134_._peg_._1048 or 1613_._134_._peg_._1345 or 1613_._134_._peg_._853 or 1613_._134_._peg_._854 or 1613_._134_._peg_._897

3. Thiosulfate:thiol sulfurtransferase (rxn06060_c), EC 2.8.1.3
   2 GSH + H2S2O3 <-> H+ + Sulfite + Oxidized glutathione + H2S  (cytosol)
   Genes: 1613_._134_._peg_._1463